EMBL GEMs Leptotrichia buccalis C 1013 b DSM 1135: Anaplerotic Reactions
Organism: Leptotrichia buccalis C 1013 b DSM 1135
4 reactions and 4 genes.
The model file names no subsystems; reactions are grouped by the subsystem or pathway that their identifiers have in BiGG, VMH, KEGG or MetaCyc, so a group may be only a fragment of its pathway.

1. Malic enzyme (NAD) (ME1), EC 1.1.1.39
   L-Malate + NAD+ -> CO2 + NADH + Pyruvate  (cytosol)
   Genes: WP_015769394.1

2. Inorganic diphosphatase (PPA), EC 3.6.1.1
   H2O + Diphosphate -> H+ + 2 Phosphate  (cytosol)
   Genes: WP_015770001.1

3. Phosphoenolpyruvate carboxylase (PPC), EC 4.1.1.31
   CO2 + H2O + Phosphoenolpyruvate -> H+ + Oxaloacetate + Phosphate  (cytosol)
   Genes: WP_015770298.1

4. Phosphoenolpyruvate carboxykinase (PPCK), EC 4.1.1.49
   ATP + Oxaloacetate -> ADP + CO2 + Phosphoenolpyruvate  (cytosol)
   Genes: WP_015770465.1